A KEGG organism pathway
Organism: Cellulomonas sp. ATA003 (Prokaryotes > Bacteria > Actinomycetota > Cellulomonas)
The steps and any description are KEGG's general ones. This genome's genes are matched to them by orthology.
Only part of this genome's gene assignments is listed here.

## Reactions
- Acetaldehyde => Acetyl-CoA. Acetaldehyde + CoA + NAD+ <=> Acetyl-CoA + NADH + H+ (R00228, EC 1.2.1.10). Catalysed by acetaldehyde dehydrogenase / alcohol dehydrogenase: adhE (REH70_08295).
- 1-Hydroxymethylnaphthalene => 1-Naphthaldehyde. 1-Hydroxymethylnaphthalene + NAD+ <=> 1-Naphthaldehyde + NADH + H+ (R06917, EC 1.1.1.1). Catalysed by acetaldehyde dehydrogenase / alcohol dehydrogenase: adhE.
- (2-Naphthyl)methanol => 2-Naphthaldehyde. (2-Naphthyl)methanol + NAD+ <=> 2-Naphthaldehyde + NADH + H+ (R06927, EC 1.1.1.1). Catalysed by acetaldehyde dehydrogenase / alcohol dehydrogenase: adhE.

The pathway described above: Degradation of aromatic compounds - Cellulomonas sp. ATA003
KEGG pathway cela01220
Class: Pathway map
